Terpenoid backbone biosynthesis - Ralstonia solanacearum CFBP2957
KEGG pathway rsc00900
Organism: Ralstonia solanacearum CFBP2957 (Prokaryotes > Bacteria > Betaproteobacteria > Ralstonia)
Derived from the reference map by orthology, which does not show that the pathway is active here.
Class: Metabolism > Metabolism of terpenoids and polyketides

[C5 isoprenoid biosynthesis, non-mevalonate pathway (module M00096, partly present)]
Step 1: D-Glyceraldehyde 3-phosphate + Pyruvate <=> 1-Deoxy-D-xylulose 5-phosphate. Pyruvate + D-Glyceraldehyde 3-phosphate <=> 1-Deoxy-D-xylulose 5-phosphate + CO2 (R05636, EC 2.2.1.7). Catalysed by 1-deoxy-D-xylulose-5-phosphate synthase: dxs (RCFBP_11173).
Step 2: 1-Deoxy-D-xylulose 5-phosphate => 2-C-Methyl-D-erythritol 4-phosphate. 2-C-Methyl-D-erythritol 4-phosphate + NADP+ <=> 1-Deoxy-D-xylulose 5-phosphate + NADPH + H+ (R05688, EC 1.1.1.267). Catalysed by 1-deoxy-D-xylulose-5-phosphate reductoisomerase: dxr (RCFBP_20023).
Step 3: 2-C-Methyl-D-erythritol 4-phosphate => 4-(Cytidine 5'-diphospho)-2-C-methyl-D-erythritol. 2-C-Methyl-D-erythritol 4-phosphate + CTP <=> 4-(Cytidine 5'-diphospho)-2-C-methyl-D-erythritol + Diphosphate (R05633, EC 2.7.7.60). Catalysed by 2-C-methyl-D-erythritol 4-phosphate cytidylyltransferase: ispD (RCFBP_11652).
Step 4: 4-(Cytidine 5'-diphospho)-2-C-methyl-D-erythritol => 2-Phospho-4-(cytidine 5'-diphospho)-2-C-methyl-D-erythritol. 4-(Cytidine 5'-diphospho)-2-C-methyl-D-erythritol + ATP <=> 2-Phospho-4-(cytidine 5'-diphospho)-2-C-methyl-D-erythritol + ADP (R05634, EC 2.7.1.148). Catalysed by 4-diphosphocytidyl-2-C-methyl-D-erythritol kinase: ispE (RCFBP_21092).
Step 5: 2-Phospho-4-(cytidine 5'-diphospho)-2-C-methyl-D-erythritol => 2-C-Methyl-D-erythritol 2,4-cyclodiphosphate. 2-Phospho-4-(cytidine 5'-diphospho)-2-C-methyl-D-erythritol <=> 2-C-Methyl-D-erythritol 2,4-cyclodiphosphate + CMP (R05637, EC 4.6.1.12). Catalysed by 2-C-methyl-D-erythritol 2,4-cyclodiphosphate synthase: ispF (RCFBP_11653).
Step 6: 2-C-Methyl-D-erythritol 2,4-cyclodiphosphate => 1-Hydroxy-2-methyl-2-butenyl 4-diphosphate. 2-C-Methyl-D-erythritol 2,4-cyclodiphosphate + 2 Reduced ferredoxin <=> 1-Hydroxy-2-methyl-2-butenyl 4-diphosphate + H2O + 2 Oxidized ferredoxin (R08689, EC 1.17.7.1). Catalysed by (E)-4-hydroxy-3-methylbut-2-enyl-diphosphate synthase: ispG (RCFBP_20218). Alternatively: 1-Hydroxy-2-methyl-2-butenyl 4-diphosphate + H2O + Oxidized flavodoxin <=> 2-C-Methyl-D-erythritol 2,4-cyclodiphosphate + Reduced flavodoxin (R10859, EC 1.17.7.3). Catalysed by (E)-4-hydroxy-3-methylbut-2-enyl-diphosphate synthase: ispG.
Step 7: 1-Hydroxy-2-methyl-2-butenyl 4-diphosphate => Isopentenyl diphosphate. 1-Hydroxy-2-methyl-2-butenyl 4-diphosphate + 2 Reduced ferredoxin + 2 H+ <=> Isopentenyl diphosphate + 2 Oxidized ferredoxin + H2O (R05884, EC 1.17.7.4). Catalysed by 4-hydroxy-3-methylbut-2-en-1-yl diphosphate reductase: ispH (RCFBP_10984).
Step 8: Isopentenyl diphosphate <=> Dimethylallyl diphosphate. Reaction R01123. No gene is listed for this step.

[C10-C20 isoprenoid biosynthesis, bacteria (module M00364, partly present)]
Step 1: Dimethylallyl diphosphate + Isopentenyl diphosphate => Geranyl diphosphate. Dimethylallyl diphosphate + Isopentenyl diphosphate <=> Diphosphate + Geranyl diphosphate (R01658, EC 2.5.1.1). Catalysed by farnesyl diphosphate synthase: ispA (RCFBP_11172).
Step 2: Geranyl diphosphate + Isopentenyl diphosphate => trans,trans-Farnesyl diphosphate. Geranyl diphosphate + Isopentenyl diphosphate <=> Diphosphate + trans,trans-Farnesyl diphosphate (R02003, EC 2.5.1.10). Catalysed by farnesyl diphosphate synthase: ispA.
Step 3: trans,trans-Farnesyl diphosphate + Isopentenyl diphosphate => Geranylgeranyl diphosphate. Reaction R02061. No gene is listed for this step.

[Further reactions]
* Acetyl-CoA <=> Acetoacetyl-CoA. 2 Acetyl-CoA <=> CoA + Acetoacetyl-CoA (R00238, EC 2.3.1.9). Catalysed by acetyl-CoA C-acetyltransferase: RCFBP_11770, phaA (RCFBP_11640), phaA (RCFBP_11645), RCFBP_21217.
* trans-Anhydromevalonate 5-phosphate => Isopentenyl phosphate. trans-Anhydromevalonate 5-phosphate <=> Isopentenyl phosphate + CO2 (R12895, EC 4.1.1.126). Catalysed by flavin prenyltransferase: ubiX (RCFBP_10551).
* 1-Hydroxy-2-methyl-2-butenyl 4-diphosphate => Dimethylallyl diphosphate. Dimethylallyl diphosphate + 2 Oxidized ferredoxin + H2O <=> 1-Hydroxy-2-methyl-2-butenyl 4-diphosphate + 2 Reduced ferredoxin + 2 H+ (R08210, EC 1.17.7.4). Catalysed by 4-hydroxy-3-methylbut-2-en-1-yl diphosphate reductase: ispH.
* trans,trans-Farnesyl diphosphate => di-trans,poly-cis-Undecaprenyl diphosphate. trans,trans-Farnesyl diphosphate + 8 Isopentenyl diphosphate <=> di-trans,poly-cis-Undecaprenyl diphosphate + 8 Diphosphate (R06447, EC 2.5.1.31). Catalysed by undecaprenyl diphosphate synthase: uppS (RCFBP_20025).
* trans,trans-Farnesyl diphosphate => all-trans-Octaprenyl diphosphate. trans,trans-Farnesyl diphosphate + 5 Isopentenyl diphosphate <=> all-trans-Octaprenyl diphosphate + 5 Diphosphate (R09248, EC 2.5.1.90). Catalysed by octaprenyl-diphosphate synthase: ispB (RCFBP_10637).
* S-Farnesyl protein => Protein C-terminal S-farnesyl-L-cysteine. S-Farnesyl protein + H2O <=> Protein C-terminal S-farnesyl-L-cysteine + Peptide (R09845, EC 3.4.24.84). Catalysed by STE24 endopeptidase: metalloprotease (RCFBP_20527).
